One subsystem of SRR9275420.asm1 (Gibbons-Lab/2021_microbiome_course_data), a genome-scale metabolic model of an organism or community that the file does not name: 8 reactions and 3 genes.
The model file names no subsystems; reactions are grouped by the subsystem or pathway that their identifiers have in BiGG, VMH, KEGG or MetaCyc, so a group may be only a fragment of its pathway.

1. HMEDS
   2-C-methyl-D-erythritol 2,4-cyclodiphosphate + 2 Reduced ferredoxin → 2 Oxidized ferredoxin + H2O + Hmbpp c  (cytosol)
   Genes: k141_21_271

2. HMEDR
   2 H+ + Hmbpp c + Nicotinamide adenine dinucleotide - reduced → H2O + Isopentenyl diphosphate + Nicotinamide adenine dinucleotide  (cytosol)
   Genes: k141_21_173

3. DCPDPS
   Farnesyl diphosphate + 7 Isopentenyl diphosphate → (E,E,E,E,E,E,E,Z,Z) Decaprenyl diphosphate + 7 Diphosphate  (cytosol)

4. UDPDPS2
   (E,E,E,E,E,E,E,Z,Z) Decaprenyl diphosphate + Isopentenyl diphosphate + H+ → Diphosphate + Undecaprenyl diphosphate  (cytosol)
   Genes: k141_21_268

5. Decaprenyl synthase, EC 2.5.1.91
   Farnesyl diphosphate + 7 Isopentenyl diphosphate → All trans Decaprenyl diphosphate + 7 Diphosphate  (cytosol)
   Genes: k141_21_268

6. Undecaprenyl-diphosphate synthase
   All trans Decaprenyl diphosphate + Isopentenyl diphosphate + H+ → Diphosphate + Undecaprenyl diphosphate  (cytosol)
   Genes: k141_21_268

7. IPDPUDCT
   Geranylgeranyl diphosphate + 7 Isopentenyl diphosphate + H+ → 7 Diphosphate + Undecaprenyl diphosphate  (cytosol)
   Genes: k141_21_268

8. 2C-methyl-D-erythritol 2,4 cyclodiphosphate dehydratase
   2-C-methyl-D-erythritol 2,4-cyclodiphosphate + H+ → 1-hydroxy-2-methyl-2-(E)-butenyl 4-diphosphate + H2O  (cytosol)
   Genes: k141_21_271

Subsystem: Polyprenyl Metabolism